One subsystem of BiGGr 562_29093, a genome-scale metabolic model of Escherichia coli (genome 562.29093): 5 reactions and 4 genes.
The model file names no subsystems; reactions are grouped by the subsystem or pathway that their identifiers have in BiGG, VMH, KEGG or MetaCyc, so a group may be only a fragment of its pathway.

1. glycerate kinase, EC 2.7.1.31
   ATP(4-) + D-glycerate -> 3-phosphonato-D-glycerate(3-) + ADP(3-) + hydron  (cytosol)
   Genes: ALAOHMFO_04475

2. glyoxalate carboligase, EC 4.1.1.47
   2 glyoxylate + hydron -> 2-hydroxy-3-oxopropanoate + carbon dioxide  (cytosol)
   Genes: ALAOHMFO_04468

3. Glycolate dehydrogenase (NAD), EC 1.1.1.26, 1.1.1.29, 1.1.1.79
   glyoxylate + hydron + NADH(2-) -> glycolate + NAD(1-)  (cytosol)
   Genes: ALAOHMFO_02887 or ALAOHMFO_00897

4. Glycolate dehydrogenase (NADP), EC 1.1.1.79
   glyoxylate + hydron + NADPH(4-) -> glycolate + NADP(3-)  (cytosol)
   Genes: ALAOHMFO_00897 or ALAOHMFO_02887

5. Dehydroglycine Hydratase
   dehydroglycinate + water + hydron -> glyoxylate + ammonium  (cytosol)
   Genes: none (spontaneous)

Genes: ALAOHMFO_04468, ALAOHMFO_02887, ALAOHMFO_00897, ALAOHMFO_04475

Subsystem: Glyoxylate Metabolism